# Metabolic pathways - Hemicordylus capensis (graceful crag lizard) (part 6 of 14)
KEGG pathway hcg01100
Organism: Hemicordylus capensis (graceful crag lizard) (Eukaryotes > Animals > Reptiles > Squamata)
Derived from the reference map by orthology, which does not show that the pathway is active here.

[Bile acid biosynthesis, cholesterol => cholate/chenodeoxycholate (module M00104, partly present)]
Step 13: (24R,25R)-3alpha,7alpha,12alpha,24-Tetrahydroxy-5beta-cholestanoyl-CoA <=> 3alpha,7alpha,12alpha-Trihydroxy-5beta-24-oxocholestanoyl-CoA. Reaction R04812 (HSD17B4), as in step 3 of module M00862.
Step 14: 3alpha,7alpha,12alpha-Trihydroxy-5beta-24-oxocholestanoyl-CoA <=> Choloyl-CoA. Reaction R03719 (SCP2), as in step 4 of module M00862.
Step 15: Choloyl-CoA <=> Cholic acid. Choloyl-CoA + H2O <=> Cholic acid + CoA (R07296, EC 3.1.2.27). Catalysed by bile acid-CoA:amino acid N-acyltransferase: 128341173, BAAT (128341626); acyl-CoA thioesterase 8: ACOT8 (128323735).
Step 16: From the product of step 2: 7alpha-Hydroxycholest-4-en-3-one <=> 7alpha-Hydroxy-5beta-cholestan-3-one. 7alpha-Hydroxy-5beta-cholestan-3-one + NADP+ <=> 7alpha-Hydroxycholest-4-en-3-one + NADPH + H+ (R04817, EC 1.3.1.3). Catalysed by 3-oxo-5-beta-steroid 4-dehydrogenase: AKR1D1.
Step 17: 7alpha-Hydroxy-5beta-cholestan-3-one <=> 3alpha,7alpha-Dihydroxy-5beta-cholestane. Reaction R04818 or R04819. No gene is listed for this step.
Step 18: 3alpha,7alpha-Dihydroxy-5beta-cholestane <=> 3alpha,7alpha,26-Trihydroxy-5beta-cholestane. 3alpha,7alpha-Dihydroxy-5beta-cholestane + Oxygen + 2 H+ + 2 Reduced adrenal ferredoxin <=> 3alpha,7alpha,26-Trihydroxy-5beta-cholestane + H2O + 2 Oxidized adrenal ferredoxin (R04806, EC 1.14.15.15). Catalysed by cholestanetriol 26-monooxygenase: 128340098, 128340957.
Step 19: 3alpha,7alpha,26-Trihydroxy-5beta-cholestane <=> 3alpha,7alpha-Dihydroxy-5beta-cholestan-26-al (R08758, EC 1.14.15.15). Catalysed by cholestanetriol 26-monooxygenase: 128340098, 128340957.
Step 20: 3alpha,7alpha-Dihydroxy-5beta-cholestan-26-al <=> 3alpha,7alpha-Dihydroxy-5beta-cholestanate. 3alpha,7alpha-Dihydroxy-5beta-cholestan-26-al + Oxygen + 2 H+ + 2 Reduced adrenal ferredoxin <=> 3alpha,7alpha-Dihydroxy-5beta-cholestanate + H2O + 2 Oxidized adrenal ferredoxin (R08760, EC 1.14.15.15). Catalysed by cholestanetriol 26-monooxygenase: 128340098, 128340957.
Step 21: 3alpha,7alpha-Dihydroxy-5beta-cholestanate <=> (25R)-3alpha,7alpha-Dihydroxy-5beta-cholestanoyl-CoA. Reaction R08738. No gene is listed for this step.
Step 22: (25R)-3alpha,7alpha-Dihydroxy-5beta-cholestanoyl-CoA <=> (25S)-3alpha,7alpha-Dihydroxy-5beta-cholestanoyl-CoA (R08739, EC 5.1.99.4). Catalysed by alpha-methylacyl-CoA racemase: AMACR.
Step 23: (25S)-3alpha,7alpha-Dihydroxy-5beta-cholestanoyl-CoA <=> (24E)-3alpha,7alpha-Dihydroxy-5beta-cholest-24-enoyl-CoA. Reaction R08740 (ACOX2), as in step 5 of module M00862.
Step 24: (24E)-3alpha,7alpha-Dihydroxy-5beta-cholest-24-enoyl-CoA <=> (24R,25R)-3alpha,7alpha,24-Trihydroxy-5beta-cholestanoyl-CoA. Reaction R04809 (HSD17B4), as in step 6 of module M00862.
Step 25: (24R,25R)-3alpha,7alpha,24-Trihydroxy-5beta-cholestanoyl-CoA <=> 3alpha,7alpha-Dihydroxy-5beta-24-oxocholestanoyl-CoA. Reaction R04810 (HSD17B4), as in step 7 of module M00862.
Step 26: 3alpha,7alpha-Dihydroxy-5beta-24-oxocholestanoyl-CoA <=> Chenodeoxycholoyl-CoA. Reaction R04811 (SCP2), as in step 8 of module M00862.
Step 27: Chenodeoxycholoyl-CoA <=> Chenodeoxycholate. Chenodeoxycholate + CoA <=> Chenodeoxycholoyl-CoA + H2O (R03974, EC 3.1.2.27). Catalysed by bile acid-CoA:amino acid N-acyltransferase: 128341173, BAAT; acyl-CoA thioesterase 8: ACOT8.

[Citrate cycle (TCA cycle, Krebs cycle) (module M00009, partly present)]
Step 1: Acetyl-CoA + Oxaloacetate <=> Citrate. Reaction R00351 (CS), as in step 1 of module M00010.
Step 2: Citrate <=> Isocitrate. Reaction R01325 (ACO2, ACO1), as in step 2 of module M00010. Then: Reaction R01900 (ACO2, ACO1), as in step 2 of module M00010. Alternatively: Reaction R01324 (ACO2, ACO1), as in step 2 of module M00010.
Step 3: Isocitrate <=> 2-Oxoglutarate. Reaction R01899 (IDH2, IDH1), as in step 3 of module M00010. Then: Reaction R00268 (IDH2, IDH1), as in step 3 of module M00010. Alternatively: Reaction R00267 (IDH2, IDH1), as in step 3 of module M00010. Alternatively: Reaction R00709 (IDH3B, IDH3A, IDH3G), as in step 3 of module M00010.
Step 4: 2-Oxoglutarate + Enzyme N6-(lipoyl)lysine => [Dihydrolipoyllysine-residue succinyltransferase] S-succinyldihydrolipoyllysine. 2-Oxoglutarate + Thiamin diphosphate <=> 3-Carboxy-1-hydroxypropyl-ThPP + CO2 (R00621, EC 1.2.4.2). Catalysed by 2-oxoglutarate dehydrogenase E1 component: OGDH (128333662), OGDHL (128349457). Then: 3-Carboxy-1-hydroxypropyl-ThPP + Enzyme N6-(lipoyl)lysine <=> [Dihydrolipoyllysine-residue succinyltransferase] S-succinyldihydrolipoyllysine + Thiamin diphosphate (R03316, EC 1.2.4.2). Catalysed by 2-oxoglutarate dehydrogenase E1 component: OGDH, OGDHL. Alternatively: 2-Oxoglutarate + Enzyme N6-(lipoyl)lysine <=> [Dihydrolipoyllysine-residue succinyltransferase] S-succinyldihydrolipoyllysine + CO2 (R01700, EC 1.2.4.2). Catalysed by 2-oxoglutarate dehydrogenase E1 component: OGDH, OGDHL.
Step 5: [Dihydrolipoyllysine-residue succinyltransferase] S-succinyldihydrolipoyllysine => Succinyl-CoA + Enzyme N6-(dihydrolipoyl)lysine. Succinyl-CoA + Enzyme N6-(dihydrolipoyl)lysine <=> CoA + [Dihydrolipoyllysine-residue succinyltransferase] S-succinyldihydrolipoyllysine (R02570, EC 2.3.1.61). Catalysed by 2-oxoglutarate dehydrogenase E2 component (dihydrolipoamide succinyltransferase): DLST.
Step 6: Enzyme N6-(dihydrolipoyl)lysine <=> Enzyme N6-(lipoyl)lysine. Reaction R07618 (DLD), as in step 7 of module M00032.
Step 7: Succinyl-CoA <=> Succinate. GTP + Succinate + CoA <=> GDP + Orthophosphate + Succinyl-CoA (R00432, EC 6.2.1.4). Catalysed by succinyl-CoA synthetase alpha subunit: SUCLG1 (128328123); succinyl-CoA synthetase beta subunit: 128329357, 128329358, SUCLA2 (128339764), SUCLG2 (128346240). Alternatively: ITP + Succinate + CoA <=> IDP + Orthophosphate + Succinyl-CoA (R00727, EC 6.2.1.4). Catalysed by succinyl-CoA synthetase alpha subunit: SUCLG1; succinyl-CoA synthetase beta subunit: 128329357, 128329358, SUCLA2, SUCLG2.
Step 8: Succinate <=> Fumarate. Quinone + Succinate <=> Hydroquinone + Fumarate (R02164, EC 1.3.5.1). Catalysed by succinate dehydrogenase (ubiquinone) flavoprotein subunit: SDHA (128330245); succinate dehydrogenase (ubiquinone) iron-sulfur subunit: SDHB (128338667); succinate dehydrogenase (ubiquinone) cytochrome b560 subunit: SDHC (128337392).
Step 9: Fumarate <=> (S)-Malate. (S)-Malate <=> Fumarate + H2O (R01082, EC 4.2.1.2). Catalysed by fumarate hydratase, class II: FH (128331618).
Step 10: (S)-Malate <=> Oxaloacetate. (S)-Malate + NAD+ <=> Oxaloacetate + NADH + H+ (R00342, EC 1.1.1.37). Catalysed by malate dehydrogenase: MDH1 (128339861); malate dehydrogenase: MDH2 (128335959).

[Photorespiration (module M00532, partly present)]
Step 1: D-Ribulose 1,5-bisphosphate <=> 2-Phosphoglycolate + 3-Phospho-D-glycerate. Reaction R03140. No gene is listed for this step.
Step 2: 2-Phosphoglycolate <=> Glycolate. 2-Phosphoglycolate + H2O <=> Glycolate + Orthophosphate (R01334, EC 3.1.3.18). Catalysed by phosphoglycolate phosphatase: PGP (128336307).
Step 3: Glycolate + Oxygen <=> Glyoxylate + Hydrogen peroxide (R00475, EC 1.1.3.15). Catalysed by (S)-2-hydroxy-acid oxidase: HAO1 (128341203), HAO2 (128342352).
Step 4: Hydrogen peroxide => Oxygen. 2 Hydrogen peroxide <=> Oxygen + 2 H2O (R00009, EC 1.11.1.6). Catalysed by catalase: CAT (128327084).
Step 5: From the product of step 3: Glyoxylate + L-Glutamate <=> 2-Oxoglutarate + Glycine. Glycine + 2-Oxoglutarate <=> Glyoxylate + L-Glutamate (R00372, EC 2.6.1.44). Catalysed by alanine-glyoxylate transaminase / (R)-3-amino-2-methylpropionate-pyruvate transaminase: AGXT2 (128348125); alanine-glyoxylate transaminase / serine-glyoxylate transaminase / serine-pyruvate transaminase: AGXT (128352460).
Alternative to step 5: Glyoxylate <=> Glycine. L-Alanine + Glyoxylate <=> Pyruvate + Glycine (R00369, EC 2.6.1.44). Catalysed by alanine-glyoxylate transaminase / (R)-3-amino-2-methylpropionate-pyruvate transaminase: AGXT2; alanine-glyoxylate transaminase / serine-glyoxylate transaminase / serine-pyruvate transaminase: AGXT.
Step 6: Glycine <=> L-Serine. Reaction R00945 (SHMT1, SHMT2), as in step 1 of module M00141.
Step 7: L-Serine + Glyoxylate <=> Hydroxypyruvate + Glycine (R00588, EC 2.6.1.45). Catalysed by alanine-glyoxylate transaminase / serine-glyoxylate transaminase / serine-pyruvate transaminase: AGXT.
Step 8: Hydroxypyruvate <=> D-Glycerate. D-Glycerate + NAD+ <=> Hydroxypyruvate + NADH + H+ (R01388, EC 1.1.1.81). Catalysed by glyoxylate/hydroxypyruvate reductase: GRHPR (128342038). Alternatively: D-Glycerate + NADP+ <=> Hydroxypyruvate + NADPH + H+ (R01392, EC 1.1.1.79, 1.1.1.81). Catalysed by glyoxylate/hydroxypyruvate reductase: GRHPR.
Step 9: D-Glycerate <=> 3-Phospho-D-glycerate. Reaction R01514. No gene is listed for this step.
Step 10: From the product of step 7: Glycine <=> Ammonia. Reaction R01221 (GLDC, DLD, AMT, GCSH), as in step 4 of module M00621.

[Tetrahydrofolate biosynthesis, GTP => THF (module M00126, partly present)]
Step 1: GTP <=> Formamidopyrimidine nucleoside triphosphate. Reaction R00428 (GCH1, 128352101), as in step 1 of module M00842.
Step 2: Formamidopyrimidine nucleoside triphosphate <=> 2,5-Diaminopyrimidine nucleoside triphosphate. Reaction R05046 (GCH1, 128352101), as in step 2 of module M00842.
Step 3: 2,5-Diaminopyrimidine nucleoside triphosphate <=> 2,5-Diamino-6-(5'-triphosphoryl-3',4'-trihydroxy-2'-oxopentyl)-amino-4-oxopyrimidine. Reaction R05048 (GCH1, 128352101), as in step 3 of module M00842.
Step 4: 2,5-Diamino-6-(5'-triphosphoryl-3',4'-trihydroxy-2'-oxopentyl)-amino-4-oxopyrimidine <=> 7,8-Dihydroneopterin 3'-triphosphate. Reaction R04639 (GCH1, 128352101), as in step 4 of module M00842.
Step 5: 7,8-Dihydroneopterin 3'-triphosphate <=> Dihydroneopterin phosphate. Reaction R04638. No gene is listed for this step.
Step 6: Dihydroneopterin phosphate <=> 7,8-Dihydroneopterin. Reaction R04621. No gene is listed for this step.
Alternative to steps 5-6: 7,8-Dihydroneopterin 3'-triphosphate <=> 7,8-Dihydroneopterin. 7,8-Dihydroneopterin 3'-triphosphate + 3 H2O <=> 7,8-Dihydroneopterin + 3 Orthophosphate (R04620, EC 3.1.3.1). Catalysed by alkaline phosphatase: ALPL (128338494), ALPI (128350634), 128352455.
Step 7: 7,8-Dihydroneopterin <=> 6-(Hydroxymethyl)-7,8-dihydropterin. Reaction R03504. No gene is listed for this step.
Step 8: 6-(Hydroxymethyl)-7,8-dihydropterin <=> 6-Hydroxymethyl-7,8-dihydropterin diphosphate. Reaction R03503. No gene is listed for this step.
Step 9: From the product of step 7: 6-(Hydroxymethyl)-7,8-dihydropterin <=> Dihydropteroate. Reaction R03066. No gene is listed for this step.
Step 10: From the product of step 8: 6-Hydroxymethyl-7,8-dihydropterin diphosphate <=> Dihydropteroate. Reaction R03067. No gene is listed for this step.
Step 11: Dihydropteroate <=> Dihydrofolate. ATP + Dihydropteroate + L-Glutamate <=> ADP + Orthophosphate + Dihydrofolate (R02237, EC 6.3.2.17). Catalysed by folylpolyglutamate synthase: FPGS (128338935).
Step 12: Dihydrofolate <=> Tetrahydrofolate. Tetrahydrofolate + NAD+ <=> Dihydrofolate + NADH + H+ (R00936, EC 1.5.1.3). Catalysed by dihydrofolate reductase: DHFR (128342973). Alternatively: Tetrahydrofolate + NADP+ <=> Dihydrofolate + NADPH + H+ (R00939, EC 1.5.1.3). Catalysed by dihydrofolate reductase: DHFR.

[De novo purine biosynthesis, PRPP + glutamine => IMP (module M00048, partly present)]
Step 1: 5-Phospho-alpha-D-ribose 1-diphosphate + L-Glutamine <=> 5-Phosphoribosylamine. 5-Phosphoribosylamine + Diphosphate + L-Glutamate <=> L-Glutamine + 5-Phospho-alpha-D-ribose 1-diphosphate + H2O (R01072, EC 2.4.2.14). Catalysed by amidophosphoribosyltransferase: PPAT (128327932).
Step 2: 5-Phosphoribosylamine <=> 5'-Phosphoribosylglycinamide. ATP + 5-Phosphoribosylamine + Glycine <=> ADP + Orthophosphate + 5'-Phosphoribosylglycinamide (R04144, EC 6.3.4.13). Catalysed by phosphoribosylamine--glycine ligase / phosphoribosylglycinamide formyltransferase / phosphoribosylformylglycinamidine cyclo-ligase: 128350497, GART (128351301).
Step 3: 5'-Phosphoribosylglycinamide <=> 5'-Phosphoribosyl-N-formylglycinamide. 10-Formyltetrahydrofolate + 5'-Phosphoribosylglycinamide <=> Tetrahydrofolate + 5'-Phosphoribosyl-N-formylglycinamide (R04325, EC 2.1.2.2). Catalysed by phosphoribosylamine--glycine ligase / phosphoribosylglycinamide formyltransferase / phosphoribosylformylglycinamidine cyclo-ligase: 128350497, GART.
Step 4: 5'-Phosphoribosyl-N-formylglycinamide <=> 2-(Formamido)-N1-(5'-phosphoribosyl)acetamidine. ATP + 5'-Phosphoribosyl-N-formylglycinamide + L-Glutamine + H2O <=> ADP + Orthophosphate + 2-(Formamido)-N1-(5'-phosphoribosyl)acetamidine + L-Glutamate (R04463, EC 6.3.5.3). Catalysed by phosphoribosylformylglycinamidine synthase: PFAS (128331857).
Step 5: 2-(Formamido)-N1-(5'-phosphoribosyl)acetamidine <=> Aminoimidazole ribotide. ATP + 2-(Formamido)-N1-(5'-phosphoribosyl)acetamidine <=> ADP + Orthophosphate + Aminoimidazole ribotide (R04208, EC 6.3.3.1). Catalysed by phosphoribosylamine--glycine ligase / phosphoribosylglycinamide formyltransferase / phosphoribosylformylglycinamidine cyclo-ligase: 128350497, GART.
Step 6: Aminoimidazole ribotide <=> 5-Carboxyamino-1-(5-phospho-D-ribosyl)imidazole. Reaction R07404. No gene is listed for this step.
Step 7: 5-Carboxyamino-1-(5-phospho-D-ribosyl)imidazole <=> 1-(5-Phospho-D-ribosyl)-5-amino-4-imidazolecarboxylate. Reaction R07405. No gene is listed for this step.
Step 8: 1-(5-Phospho-D-ribosyl)-5-amino-4-imidazolecarboxylate <=> 1-(5'-Phosphoribosyl)-5-amino-4-(N-succinocarboxamide)-imidazole. Reaction R04591. No gene is listed for this step.
Step 9: 1-(5'-Phosphoribosyl)-5-amino-4-(N-succinocarboxamide)-imidazole <=> 1-(5'-Phosphoribosyl)-5-amino-4-imidazolecarboxamide. 1-(5'-Phosphoribosyl)-5-amino-4-(N-succinocarboxamide)-imidazole <=> Fumarate + 1-(5'-Phosphoribosyl)-5-amino-4-imidazolecarboxamide (R04559, EC 4.3.2.2). Catalysed by adenylosuccinate lyase: ADSL.
Step 10: 1-(5'-Phosphoribosyl)-5-amino-4-imidazolecarboxamide <=> 1-(5'-Phosphoribosyl)-5-formamido-4-imidazolecarboxamide. 10-Formyltetrahydrofolate + 1-(5'-Phosphoribosyl)-5-amino-4-imidazolecarboxamide <=> Tetrahydrofolate + 1-(5'-Phosphoribosyl)-5-formamido-4-imidazolecarboxamide (R04560, EC 2.1.2.3). Catalysed by phosphoribosylaminoimidazolecarboxamide formyltransferase / IMP cyclohydrolase: ATIC (128340412).
Step 11: 1-(5'-Phosphoribosyl)-5-formamido-4-imidazolecarboxamide <=> IMP. IMP + H2O <=> 1-(5'-Phosphoribosyl)-5-formamido-4-imidazolecarboxamide (R01127, EC 3.5.4.10). Catalysed by phosphoribosylaminoimidazolecarboxamide formyltransferase / IMP cyclohydrolase: ATIC.

[GPI-anchor biosynthesis, core oligosaccharide (module M00065, partly present)]
Step 1: 1-Phosphatidyl-D-myo-inositol <=> (GlcNAc)1 (Ino-P)1. UDP-N-acetyl-D-glucosamine + 1-Phosphatidyl-D-myo-inositol <=> UDP + G00143 (R05916, EC 2.4.1.198). Catalysed by phosphatidylinositol N-acetylglucosaminyltransferase subunit A: PIGA (128331469); phosphatidylinositol N-acetylglucosaminyltransferase subunit H: PIGH (128335806); phosphatidylinositol N-acetylglucosaminyltransferase subunit C: PIGC (128323096); phosphatidylinositol N-acetylglucosaminyltransferase subunit Q: PIGQ (128336624); phosphatidylinositol N-acetylglucosaminyltransferase subunit P: PIGP (128350248); dolichol phosphate-mannose biosynthesis regulatory protein: DPM2 (128338789).
Step 2: (GlcNAc)1 (Ino-P)1 <=> (GlcN)1 (Ino-P)1. G00143 + H2O <=> G00144 + Acetate (R05917, EC 3.5.1.89). Catalysed by N-acetylglucosaminylphosphatidylinositol deacetylase: PIGL (128335993).
Step 3: (GlcN)1 (Ino-P)1 <=> (GlcN)1 (Ino(acyl)-P)1. Reaction R05918. No gene is listed for this step.
Step 4: (GlcN)1 (Ino(acyl)-P)1 <=> (GlcN)1 (Ino(acyl)-P)1 (Man)1. Dolichyl phosphate D-mannose + G00145 <=> Dolichyl phosphate + G00146 (R05919, EC 2.4.1.-). Catalysed by GPI mannosyltransferase 1 subunit M: 128342386; GPI mannosyltransferase 1 subunit X: PIGX (128351765).
Step 5: (GlcN)1 (Ino(acyl)-P)1 (Man)1 <=> (GlcN)1 (Ino(acyl)-P)1 (Man)2. G00146 + Dolichyl phosphate D-mannose <=> G13128 + Dolichyl phosphate (R12350, EC 2.4.1.-). Catalysed by GPI mannosyltransferase 2: PIGV (128333176).
Step 6: (GlcN)1 (Ino(acyl)-P)1 (Man)2 <=> (GlcN)1 (Ino(acyl)-P)1 (Man)2 (EtN)1 (P)1. G13128 + Phosphatidylethanolamine <=> G00148 + 1,2-Diacyl-sn-glycerol (R12351, EC 2.7.-.-). Catalysed by GPI ethanolamine phosphate transferase 1: PIGN (128322490).
Step 7: (GlcN)1 (Ino(acyl)-P)1 (Man)2 (EtN)1 (P)1 <=> (GlcN)1 (Ino(acyl)-P)1 (Man)3 (EtN)1 (P)1. Dolichyl phosphate D-mannose + G00148 <=> Dolichyl phosphate + G00149 (R05922, EC 2.4.1.-). Catalysed by GPI mannosyltransferase 3: PIGB (128334960).
Step 8: (GlcN)1 (Ino(acyl)-P)1 (Man)3 (EtN)1 (P)1 <=> (GlcN)1 (Ino(acyl)-P)1 (Man)3 (EtN)2 (P)2. Phosphatidylethanolamine + G00149 <=> 1,2-Diacyl-sn-glycerol + G13044 (R08107, EC 2.7.-.-). Catalysed by GPI ethanolamine phosphate transferase 2/3 subunit F: PIGF (128352080); GPI ethanolamine phosphate transferase 3 subunit O: PIGO (128346290).
Step 9: (GlcN)1 (Ino(acyl)-P)1 (Man)3 (EtN)2 (P)2 <=> (GlcN)1 (Ino(acyl)-P)1 (Man)3 (EtN)3 (P)3. Phosphatidylethanolamine + G13044 <=> 1,2-Diacyl-sn-glycerol + G13152 (R12702, EC 2.7.-.-). Catalysed by GPI ethanolamine phosphate transferase 2/3 subunit F: PIGF; ethanolamine phosphate transferase 2 subunit G: PIGG (128346348).

[De novo pyrimidine biosynthesis, glutamine (+ PRPP) => UMP (module M00051, partly present)]
Step 1: L-Glutamine <=> Carbamoyl phosphate. 2 ATP + L-Glutamine + HCO3- + H2O <=> 2 ADP + Orthophosphate + L-Glutamate + Carbamoyl phosphate (R00575, EC 6.3.5.5). Catalysed by carbamoyl-phosphate synthase / aspartate carbamoyltransferase / dihydroorotase: CAD (128325350).
Step 2: Carbamoyl phosphate <=> N-Carbamoyl-L-aspartate. Carbamoyl phosphate + L-Aspartate <=> Orthophosphate + N-Carbamoyl-L-aspartate (R01397, EC 2.1.3.2). Catalysed by carbamoyl-phosphate synthase / aspartate carbamoyltransferase / dihydroorotase: CAD.
Step 3: N-Carbamoyl-L-aspartate <=> (S)-Dihydroorotate. (S)-Dihydroorotate + H2O <=> N-Carbamoyl-L-aspartate (R01993, EC 3.5.2.3). Catalysed by carbamoyl-phosphate synthase / aspartate carbamoyltransferase / dihydroorotase: CAD.
Step 4: (S)-Dihydroorotate <=> Orotate. (S)-Dihydroorotate + Quinone <=> Orotate + Hydroquinone (R01868, EC 1.3.5.2). Catalysed by dihydroorotate dehydrogenase: DHODH (128334101).
Step 5: Orotate + 5-Phospho-alpha-D-ribose 1-diphosphate <=> Orotidine 5'-phosphate. Orotidine 5'-phosphate + Diphosphate <=> Orotate + 5-Phospho-alpha-D-ribose 1-diphosphate (R01870, EC 2.4.2.10). Catalysed by uridine monophosphate synthetase: UMPS (128332957).
Step 6: Orotidine 5'-phosphate <=> UMP. Orotidine 5'-phosphate <=> UMP + CO2 (R00965, EC 4.1.1.23). Catalysed by uridine monophosphate synthetase: UMPS.

[Malonate semialdehyde pathway, propanoyl-CoA => acetyl-CoA (module M00013, partly present)]
Step 1: Propanoyl-CoA <=> Propenoyl-CoA. Electron-transferring flavoprotein + Propanoyl-CoA <=> Reduced electron-transferring flavoprotein + Propenoyl-CoA (R04432, EC 1.3.8.1). Catalysed by butyryl-CoA dehydrogenase: ACADS. Alternatively: Propanoyl-CoA + Oxygen <=> Propenoyl-CoA + Hydrogen peroxide (R12356, EC 1.3.3.6). Catalysed by acyl-CoA oxidase: ACOX3, ACOX1.
Step 2: Propenoyl-CoA <=> 3-Hydroxypropionyl-CoA. 3-Hydroxypropionyl-CoA <=> Propenoyl-CoA + H2O (R03045, EC 4.2.1.17). Catalysed by enoyl-CoA hydratase: ECHS1; enoyl-CoA hydratase / 3-hydroxyacyl-CoA dehydrogenase / 3,2-trans-enoyl-CoA isomerase: EHHADH; enoyl-CoA hydratase / long-chain 3-hydroxyacyl-CoA dehydrogenase: HADHA.
Step 3: 3-Hydroxypropionyl-CoA <=> 3-Hydroxypropanoate. 3-Hydroxypropanoate + CoA <=> 3-Hydroxypropionyl-CoA + H2O (R03158, EC 3.1.2.4). Catalysed by 3-hydroxyisobutyryl-CoA hydrolase: HIBCH (128335290).
Step 4: 3-Hydroxypropanoate <=> 3-Oxopropanoate. Reaction R01608. No gene is listed for this step.
Step 5: 3-Oxopropanoate <=> Acetyl-CoA. 3-Oxopropanoate + CoA + NAD+ <=> Acetyl-CoA + CO2 + NADH + H+ (R00705, EC 1.2.1.18, 1.2.1.27). Catalysed by malonate-semialdehyde dehydrogenase (acetylating) / methylmalonate-semialdehyde dehydrogenase: ALDH6A1 (128330676). Alternatively: 3-Oxopropanoate + CoA + NADP+ <=> Acetyl-CoA + CO2 + NADPH + H+ (R00706, EC 1.2.1.18). Catalysed by malonate-semialdehyde dehydrogenase (acetylating) / methylmalonate-semialdehyde dehydrogenase: ALDH6A1.

[C5 isoprenoid biosynthesis, mevalonate pathway (module M00095, partly present)]
Step 1: Acetyl-CoA <=> Acetoacetyl-CoA. Reaction R00238 (ACAT2, ACAT1, ACAA2, HADHB, ACAA1), as in step 28 of module M00087.
Step 2: Acetoacetyl-CoA + Acetyl-CoA <=> (S)-3-Hydroxy-3-methylglutaryl-CoA. (S)-3-Hydroxy-3-methylglutaryl-CoA + CoA <=> Acetyl-CoA + H2O + Acetoacetyl-CoA (R01978, EC 2.3.3.10). Catalysed by hydroxymethylglutaryl-CoA synthase: HMGCS2 (128323961), HMGCS1 (128344870).
Step 3: (S)-3-Hydroxy-3-methylglutaryl-CoA <=> (R)-Mevalonate. (R)-Mevalonate + CoA + 2 NADP+ <=> (S)-3-Hydroxy-3-methylglutaryl-CoA + 2 NADPH + 2 H+ (R02082, EC 1.1.1.34). Catalysed by hydroxymethylglutaryl-CoA reductase (NADPH): HMGCR (128346175).
Step 4: (R)-Mevalonate <=> (R)-5-Phosphomevalonate. Reaction R02245. No gene is listed for this step.
Step 5: (R)-5-Phosphomevalonate <=> (R)-5-Diphosphomevalonate. ATP + (R)-5-Phosphomevalonate <=> ADP + (R)-5-Diphosphomevalonate (R03245, EC 2.7.4.2). Catalysed by phosphomevalonate kinase: PMVK (128337684).
Step 6: (R)-5-Diphosphomevalonate <=> Isopentenyl diphosphate. ATP + (R)-5-Diphosphomevalonate <=> ADP + Orthophosphate + Isopentenyl diphosphate + CO2 (R01121, EC 4.1.1.33). Catalysed by diphosphomevalonate decarboxylase: MVD (128334523).
Step 7: Isopentenyl diphosphate <=> Dimethylallyl diphosphate (R01123, EC 5.3.3.2). Catalysed by isopentenyl-diphosphate Delta-isomerase: IDI1 (128331545).

[Heme biosynthesis, bacteria, glutamyl-tRNA => coproporphyrin III => heme (module M00926, partly present)]
Step 1: L-Glutamyl-tRNA(Glu) <=> (S)-4-Amino-5-oxopentanoate. Reaction R04109. No gene is listed for this step.
Step 2: (S)-4-Amino-5-oxopentanoate <=> 5-Aminolevulinate. Reaction R02272. No gene is listed for this step.
Step 3: 5-Aminolevulinate <=> Porphobilinogen. Reaction R00036 (ALAD), as in step 2 of module M00868.
Step 4: Porphobilinogen <=> Hydroxymethylbilane. Reaction R00084 (HMBS), as in step 3 of module M00868.
Step 5: Hydroxymethylbilane <=> Uroporphyrinogen III. Reaction R03165 (UROS), as in step 4 of module M00868.
Step 6: Uroporphyrinogen III <=> Coproporphyrinogen III. Reaction R03197 (UROD), as in step 5 of module M00868.
Step 7: Coproporphyrinogen III <=> Coproporphyrin III. Coproporphyrinogen III + 3 Oxygen <=> Coproporphyrin III + 3 Hydrogen peroxide (R04178, EC 1.3.3.15). Catalysed by protoporphyrinogen/coproporphyrinogen III oxidase: PPOX.
Step 8: Coproporphyrin III <=> Fe-coproporphyrin III. Fe-coproporphyrin III + 2 H+ <=> Coproporphyrin III + Fe2+ (R11329, EC 4.99.1.9). Catalysed by protoporphyrin/coproporphyrin ferrochelatase: FECH.
Step 9: Fe-coproporphyrin III <=> Heme. Reaction R11522. No gene is listed for this step.

[O-glycan biosynthesis, mucin type core (module M00056, partly present)]
Step 1: [Protein]-L-serine + UDP-N-acetyl-D-galactosamine <=> Tn antigen. UDP-N-acetyl-D-galactosamine + [Protein]-L-serine <=> UDP + Tn antigen (R05907, EC 2.4.1.41). Catalysed by polypeptide N-acetylgalactosaminyltransferase: GALNT12 (128321947), GALNT7 (128326754), GALNTL6 (128327288), GALNT13 (128328983), GALNT5 (128329132), GALNT1 (128329211), GALNT15 (128330022), GALNT11 (128330111), GALNT18 (128330413), GALNT3 (128330985), GALNT16 (128335034), GALNT17 (128335975), GALNT9 (128338216), GALNT6 (128341601), GALNT10 (128342382), GALNT2 (128345797), GALNT14 (128349809).
Step 2: Tn antigen <=> Thomsen-Friedenreich antigen. UDP-D-galactose + Tn antigen <=> UDP + Thomsen-Friedenreich antigen (R05908, EC 2.4.1.122). Catalysed by glycoprotein-N-acetylgalactosamine 3-beta-galactosyltransferase: C1GALT1 (128330124), 128346991; C1GALT1-specific chaperone 1: C1GALT1C1 (128335650).
Step 3: Thomsen-Friedenreich antigen <=> (Gal)1 (GalNAc)1 (GlcNAc)1 (Ser/Thr)1. UDP-N-acetyl-D-glucosamine + Thomsen-Friedenreich antigen <=> UDP + G00025 (R05912, EC 2.4.1.102). Catalysed by beta-1,3-galactosyl-O-glycosyl-glycoprotein beta-1,6-N-acetylglucosaminyltransferase: GCNT1 (128341571); N-acetylglucosaminyltransferase 3, mucin type: GCNT3 (128335080); beta-1,6-N-acetylglucosaminyltransferase 4: GCNT4 (128348217).
Step 4: From the product of step 1: Tn antigen <=> (GalNAc)1 (GlcNAc)1 (Ser/Thr)1. Reaction R05909. No gene is listed for this step.
Step 5: (GalNAc)1 (GlcNAc)1 (Ser/Thr)1 <=> (GalNAc)1 (GlcNAc)2 (Ser/Thr)1. UDP-N-acetyl-D-glucosamine + G00028 <=> UDP + G00029 (R05915, EC 2.4.1.148). Catalysed by N-acetylglucosaminyltransferase 3, mucin type: GCNT3.
Step 6: From the product of step 1: Tn antigen <=> (GalNAc)1 (GlcNAc)1 (Ser/Thr)1. UDP-N-acetyl-D-glucosamine + Tn antigen <=> UDP + G00031 (R05910, EC 2.4.1.102). Catalysed by beta-1,3-galactosyl-O-glycosyl-glycoprotein beta-1,6-N-acetylglucosaminyltransferase: GCNT1.

[NAD biosynthesis, aspartate => quinolinate => NAD (module M00115, partly present)]
Step 1: L-Aspartate <=> Iminoaspartate. L-Aspartate + NAD+ <=> Iminoaspartate + NADH + H+ (R07410, EC 1.4.1.21). Catalysed by aspartate dehydrogenase: ASPDH (128328833). Alternatively: L-Aspartate + NADP+ <=> Iminoaspartate + NADPH + H+ (R07407, EC 1.4.1.21). Catalysed by aspartate dehydrogenase: ASPDH.
Step 2: Iminoaspartate <=> Quinolinate. Reaction R04292. No gene is listed for this step.
Step 3: Quinolinate <=> Nicotinate D-ribonucleotide. Reaction R03348 (QPRT), as in step 7 of module M00912.
Step 4: Nicotinate D-ribonucleotide <=> Deamino-NAD+. Reaction R03005 (NMNAT2, NMNAT1), as in step 8 of module M00912.
Step 5: Deamino-NAD+ <=> NAD+. Reaction R00257 (NADSYN1), as in step 9 of module M00912.

[Purine degradation, xanthine => urea (module M00546, partly present)]
Step 1: Xanthine <=> Urate. Reaction R02103 (XDH), as in step 7 of module M00958. Alternatively: Reaction R02107 (XDH), as in step 7 of module M00958.
Step 2: Urate <=> 5-Hydroxyisourate. Urate + Oxygen + H2O <=> 5-Hydroxyisourate + Hydrogen peroxide (R02106, EC 1.7.3.3). Catalysed by urate oxidase: 128325089.
Step 3: 5-Hydroxyisourate <=> 5-Hydroxy-2-oxo-4-ureido-2,5-dihydro-1H-imidazole-5-carboxylate. Reaction R06601. No gene is listed for this step.
Step 4: 5-Hydroxy-2-oxo-4-ureido-2,5-dihydro-1H-imidazole-5-carboxylate <=> (S)-Allantoin. Reaction R06604. No gene is listed for this step.
Step 5: (S)-Allantoin <=> Allantoate. (S)-Allantoin + H2O <=> Allantoate (R02425, EC 3.5.2.5). Catalysed by allantoinase: 128348875.
Step 6: Allantoate <=> Urea. Allantoate + H2O <=> (S)-Ureidoglycolate + Urea (R02422, EC 3.5.3.4). Catalysed by allantoicase: ALLC (128340622).

[Lipoic acid biosynthesis, plants and bacteria, octanoyl-ACP => dihydrolipoyl-E2/H (module M00881, partly present)]
Step 1: Octanoyl-[acp] <=> [Lipoyl-carrier protein E2]-N6-octanoyl-L-lysine. Octanoyl-[acp] + Lipoyl-carrier protein E2 <=> [Lipoyl-carrier protein E2]-N6-octanoyl-L-lysine + Acyl-carrier protein (R12427, EC 2.3.1.181). Catalysed by lipoyltransferase 1: LIPT1.
Step 2: [Lipoyl-carrier protein E2]-N6-octanoyl-L-lysine <=> Enzyme N6-(dihydrolipoyl)lysine. [Lipoyl-carrier protein E2]-N6-octanoyl-L-lysine + [Fe-S] cluster scaffold protein carrying a [4Fe-4S]2+ cluster + 2 S-Adenosyl-L-methionine + 2 Reduced [2Fe-2S] ferredoxin + 8 H+ <=> Enzyme N6-(dihydrolipoyl)lysine + [Fe-S] cluster scaffold protein + 2 Hydrogen sulfide + 4 Fe2+ + 2 L-Methionine + 2 5'-Deoxyadenosine + 2 Oxidized [2Fe-2S] ferredoxin (R12423, EC 2.8.1.8). Catalysed by lipoyl synthase: LIAS.
Step 3: From the substrate of step 1: Octanoyl-[acp] <=> [Glycine cleavage system H]-N6-octanoyl-L-lysine. Reaction R12428 (LIPT2), as in step 1 of module M00883.
Step 4: [Glycine cleavage system H]-N6-octanoyl-L-lysine <=> Dihydrolipoylprotein. Reaction R12424 (LIAS), as in step 2 of module M00883.

[Betaine degradation, bacteria, betaine => pyruvate (module M00975, partly present)]
Step 1: Betaine <=> N,N-Dimethylglycine. Reaction R13016. No gene is listed for this step.
Step 2: N,N-Dimethylglycine <=> Sarcosine. Reaction R01565 (DMGDH), as in step 2 of module M00974.
Step 3: Sarcosine <=> Glycine. Sarcosine + H2O + Oxygen <=> Glycine + Formaldehyde + Hydrogen peroxide (R00610, EC 1.5.3.1). Catalysed by sarcosine oxidase / L-pipecolate oxidase: PIPOX (128336086).
Step 4: Glycine <=> L-Serine. Reaction R00945 (SHMT1, SHMT2), as in step 1 of module M00141.
Step 5: L-Serine <=> Pyruvate. L-Serine <=> Pyruvate + Ammonia (R00220, EC 4.3.1.17, 4.3.1.19). Catalysed by threonine dehydratase: 128352294; L-serine/L-threonine ammonia-lyase: 128337804, SDSL (128338219).

[C21-Steroid hormone biosynthesis, progesterone => corticosterone/aldosterone (module M00108, partly present)]
Step 1: Progesterone <=> 11-Deoxycorticosterone. Progesterone + [Reduced NADPH---hemoprotein reductase] + Oxygen <=> 11-Deoxycorticosterone + [Oxidized NADPH---hemoprotein reductase] + H2O (R02213, EC 1.14.14.16). Catalysed by steroid 21-monooxygenase: 128343084.
Step 2: 11-Deoxycorticosterone <=> Corticosterone. 11-Deoxycorticosterone + 2 Reduced ferredoxin + Oxygen + 2 H+ <=> Corticosterone + 2 Oxidized ferredoxin + H2O (R03851, EC 1.14.15.4). Catalysed by steroid 11beta-monooxygenase: 128322106.
Step 3: Corticosterone <=> 18-Hydroxycorticosterone. Reaction R03262. No gene is listed for this step.
